One subsystem of AGORA2 Yersinia pseudotuberculosis PB1, a genome-scale metabolic model of Yersinia pseudotuberculosis PB1, version 2.01: 4 reactions and 8 genes.

1. Adenine Phosphoribosyltransferase, EC 2.4.2.7, 2.4.2.8
   Adenine + 5-Phospho-alpha-D-ribose 1-diphosphate => AMP + Diphosphate  (cytosol)
   Genes: BZ16_RS17455 or apt [WP_012105567.1] or EL213_RS00465 [WP_032467108.1] or BZ16_RS02285

2. Guanine Phosphoribosyltransferase, EC 2.4.2.22, 2.4.2.7, 2.4.2.8
   Guanine + 5-Phospho-alpha-D-ribose 1-diphosphate => GMP + Diphosphate  (cytosol)
   Genes: BZ16_RS00845 or BZ16_RS01815

3. Hypoxanthine Phosphoribosyltransferase (Hypoxanthine), EC 2.4.2.8
   Hypoxanthine + 5-Phospho-alpha-D-ribose 1-diphosphate => IMP + Diphosphate  (cytosol)
   Genes: BZ16_RS00845

4. uracil phosphoribosyltransferase, EC 2.4.2.9
   5-Phospho-alpha-D-ribose 1-diphosphate + uracil => Diphosphate + UMP  (cytosol)
   Genes: (upp [WP_002209776.1] or BZ16_RS11540) and unknown gene

Genes: BZ16_RS17455, apt, EL213_RS00465, BZ16_RS02285, BZ16_RS00845, BZ16_RS01815, upp, BZ16_RS11540

Subsystem: Nucleotide salvage pathway